One subsystem of ecModel_batch (SysBioChalmers/EnzymeConstrained_humanModels), a genome-scale metabolic model of Homo sapiens: 39 reactions and 21 genes.

- L-serine + UDP-N-acetyl-D-galactosamine → pmet_HMR_7436 in the Golgi apparatus. (arm), encoded by GALNT16 or GALNT7 or GALNT18 or GALNT12 or GALNT1 or GALNT2 or GALNT13 or GALNT10 or GALNT11 or GALNT9 or GALNT4.
- pmet_HMR_7436 [Golgi apparatus] + 8.0051e-05 prot_Q8N428 [extracellular] → H+ [Golgi apparatus] + Tn-antigen [Golgi apparatus] + UDP [Golgi apparatus]. (No1), encoded by GALNT16.
- Tn-antigen [Golgi apparatus] + UDP-N-acetylglucosamine [Golgi apparatus] + 3.9739 prot_Q6ZMB0 [extracellular] → core 3 [Golgi apparatus] + H+ [Golgi apparatus] + UDP [Golgi apparatus]. (No1), encoded by B3GNT6.
- core 3 [Golgi apparatus] + UDP-N-acetylglucosamine [Golgi apparatus] + 0.42889 prot_O95395 [extracellular] → core 4 [Golgi apparatus] + H+ [Golgi apparatus] + UDP [Golgi apparatus]. (No1), encoded by GCNT3.
- Tn-antigen + UDP-N-acetylglucosamine → pmet_HMR_7180 in the Golgi apparatus. (arm), encoded by GCNT4 or GCNT1.
- pmet_HMR_7180 [Golgi apparatus] + 0.42889 prot_Q9P109 [extracellular] → G00031 [Golgi apparatus] + UDP [Golgi apparatus]. (No1), encoded by GCNT4.
- G00031 [Golgi apparatus] + UDP-galactose [Golgi apparatus] + 5.4616e-08 prot_O43286 [extracellular] → G00032 [Golgi apparatus] + UDP [Golgi apparatus]. (No1), encoded by B4GALT5.
- pmet_HMR_7180 [Golgi apparatus] + 0.42889 prot_Q02742 [extracellular] → G00031 [Golgi apparatus] + UDP [Golgi apparatus]. (No2), encoded by GCNT1.
- Tn-antigen + UDP-galactose → pmet_HMR_7438 in the Golgi apparatus. (arm), encoded by C1GALT1 or C1GALT1C1.
- pmet_HMR_7438 [Golgi apparatus] + 119.048 prot_Q9NS00 [extracellular] → H+ [Golgi apparatus] + T-antigen [Golgi apparatus] + UDP [Golgi apparatus]. (No1), encoded by C1GALT1.
- CMP-N-acetylneuraminate + T-antigen → pmet_HMR_7171 in the Golgi apparatus. (arm), encoded by ST3GAL1 or ST3GAL4 or ST3GAL2.
- pmet_HMR_7171 [Golgi apparatus] + 8.6806e-06 prot_Q11201 [extracellular] → CMP [Golgi apparatus] + H+ [Golgi apparatus] + sialyl-T antigen [Golgi apparatus]. (No1), encoded by ST3GAL1.
- pmet_HMR_7171 [Golgi apparatus] + 0.00047081 prot_Q11206 [extracellular] → CMP [Golgi apparatus] + H+ [Golgi apparatus] + sialyl-T antigen [Golgi apparatus]. (No2), encoded by ST3GAL4.
- pmet_HMR_7171 [Golgi apparatus] + 8.6806e-06 prot_Q16842 [extracellular] → CMP [Golgi apparatus] + H+ [Golgi apparatus] + sialyl-T antigen [Golgi apparatus]. (No3), encoded by ST3GAL2.
- T-antigen + UDP-N-acetylglucosamine → pmet_HMR_7440 in the Golgi apparatus. (arm), encoded by GCNT4 or GCNT1.
- 0.42889 prot_Q9P109 [extracellular] + pmet_HMR_7440 [Golgi apparatus] → core 2 [Golgi apparatus] + H+ [Golgi apparatus] + UDP [Golgi apparatus]. (No1), encoded by GCNT4.
- 0.42889 prot_Q02742 [extracellular] + pmet_HMR_7440 [Golgi apparatus] → core 2 [Golgi apparatus] + H+ [Golgi apparatus] + UDP [Golgi apparatus]. (No2), encoded by GCNT1.
- pmet_HMR_7438 [Golgi apparatus] + 119.048 prot_Q96EU7 [extracellular] → H+ [Golgi apparatus] + T-antigen [Golgi apparatus] + UDP [Golgi apparatus]. (No2), encoded by C1GALT1C1.
- Tn-antigen [Golgi apparatus] + UDP-N-acetylglucosamine [Golgi apparatus] + 0.42889 prot_Q02742 [extracellular] → core 6 [Golgi apparatus] + H+ [Golgi apparatus] + UDP [Golgi apparatus]. (No1), encoded by GCNT1.
- pmet_HMR_7436 [Golgi apparatus] + 8.0051e-05 prot_Q86SF2 [extracellular] → H+ [Golgi apparatus] + Tn-antigen [Golgi apparatus] + UDP [Golgi apparatus]. (No2), encoded by GALNT7.
- pmet_HMR_7436 [Golgi apparatus] + 8.0051e-05 prot_Q6P9A2 [extracellular] → H+ [Golgi apparatus] + Tn-antigen [Golgi apparatus] + UDP [Golgi apparatus]. (No3), encoded by GALNT18.
- pmet_HMR_7436 [Golgi apparatus] + 8.0051e-05 prot_Q8IXK2 [extracellular] → H+ [Golgi apparatus] + Tn-antigen [Golgi apparatus] + UDP [Golgi apparatus]. (No4), encoded by GALNT12.
- pmet_HMR_7436 [Golgi apparatus] + 8.0051e-05 prot_Q10472 [extracellular] → H+ [Golgi apparatus] + Tn-antigen [Golgi apparatus] + UDP [Golgi apparatus]. (No5), encoded by GALNT1.
- pmet_HMR_7436 [Golgi apparatus] + 8.0051e-05 prot_Q10471 [extracellular] → H+ [Golgi apparatus] + Tn-antigen [Golgi apparatus] + UDP [Golgi apparatus]. (No6), encoded by GALNT2.
- pmet_HMR_7436 [Golgi apparatus] + 8.0051e-05 prot_Q8IUC8 [extracellular] → H+ [Golgi apparatus] + Tn-antigen [Golgi apparatus] + UDP [Golgi apparatus]. (No7), encoded by GALNT13.
- pmet_HMR_7436 [Golgi apparatus] + 8.0051e-05 prot_Q86SR1 [extracellular] → H+ [Golgi apparatus] + Tn-antigen [Golgi apparatus] + UDP [Golgi apparatus]. (No8), encoded by GALNT10.
- pmet_HMR_7436 [Golgi apparatus] + 8.0051e-05 prot_Q8NCW6 [extracellular] → H+ [Golgi apparatus] + Tn-antigen [Golgi apparatus] + UDP [Golgi apparatus]. (No9), encoded by GALNT11.
- pmet_HMR_7436 [Golgi apparatus] + 8.0051e-05 prot_Q9HCQ5 [extracellular] → H+ [Golgi apparatus] + Tn-antigen [Golgi apparatus] + UDP [Golgi apparatus]. (No10), encoded by GALNT9.
- pmet_HMR_7436 [Golgi apparatus] + 8.0051e-05 prot_Q8N4A0 [extracellular] → H+ [Golgi apparatus] + Tn-antigen [Golgi apparatus] + UDP [Golgi apparatus]. (No11), encoded by GALNT4.
- UDP-N-acetyl-D-galactosamine + Protein-Linked Serine Or Threonine Residue (O-Glycosylation Site) → pmet_GALNTg in the Golgi apparatus. Galnac Transferase, Golgi Apparatus (arm), encoded by GALNT7 or GALNT12 or GALNT1 or GALNT2 or GALNT13 or GALNT10 or GALNT11 or GALNT9 or GALNT4.
- 8.0051e-05 prot_Q86SF2 [extracellular] + pmet_GALNTg [Golgi apparatus] → H+ [Golgi apparatus] + Tn-antigen [Golgi apparatus] + UDP [Golgi apparatus]. Galnac Transferase, Golgi Apparatus (No1), encoded by GALNT7.
- 8.0051e-05 prot_Q8IXK2 [extracellular] + pmet_GALNTg [Golgi apparatus] → H+ [Golgi apparatus] + Tn-antigen [Golgi apparatus] + UDP [Golgi apparatus]. Galnac Transferase, Golgi Apparatus (No2), encoded by GALNT12.
- 8.0051e-05 prot_Q10472 [extracellular] + pmet_GALNTg [Golgi apparatus] → H+ [Golgi apparatus] + Tn-antigen [Golgi apparatus] + UDP [Golgi apparatus]. Galnac Transferase, Golgi Apparatus (No3), encoded by GALNT1.
- 8.0051e-05 prot_Q10471 [extracellular] + pmet_GALNTg [Golgi apparatus] → H+ [Golgi apparatus] + Tn-antigen [Golgi apparatus] + UDP [Golgi apparatus]. Galnac Transferase, Golgi Apparatus (No4), encoded by GALNT2.
- 8.0051e-05 prot_Q8IUC8 [extracellular] + pmet_GALNTg [Golgi apparatus] → H+ [Golgi apparatus] + Tn-antigen [Golgi apparatus] + UDP [Golgi apparatus]. Galnac Transferase, Golgi Apparatus (No5), encoded by GALNT13.
- 8.0051e-05 prot_Q86SR1 [extracellular] + pmet_GALNTg [Golgi apparatus] → H+ [Golgi apparatus] + Tn-antigen [Golgi apparatus] + UDP [Golgi apparatus]. Galnac Transferase, Golgi Apparatus (No6), encoded by GALNT10.
- 8.0051e-05 prot_Q8NCW6 [extracellular] + pmet_GALNTg [Golgi apparatus] → H+ [Golgi apparatus] + Tn-antigen [Golgi apparatus] + UDP [Golgi apparatus]. Galnac Transferase, Golgi Apparatus (No7), encoded by GALNT11.
- 8.0051e-05 prot_Q9HCQ5 [extracellular] + pmet_GALNTg [Golgi apparatus] → H+ [Golgi apparatus] + Tn-antigen [Golgi apparatus] + UDP [Golgi apparatus]. Galnac Transferase, Golgi Apparatus (No8), encoded by GALNT9.
- 8.0051e-05 prot_Q8N4A0 [extracellular] + pmet_GALNTg [Golgi apparatus] → H+ [Golgi apparatus] + Tn-antigen [Golgi apparatus] + UDP [Golgi apparatus]. Galnac Transferase, Golgi Apparatus (No9), encoded by GALNT4.

Subsystem: O-glycan metabolism